A KEGG organism pathway
Organism: Lathyrus oleraceus (garden pea) (Eukaryotes > Plants > Eudicots > Pea family) (part 5 of 14)
The steps and any description are KEGG's general ones. This genome's genes are matched to them by orthology.

## Reaction sequence 40
Step 2: Xanthosine 5'-phosphate <=> GMP. ATP + Xanthosine 5'-phosphate + Ammonia <=> AMP + Diphosphate + GMP (R01230, EC 6.3.5.2). Catalysed by GMP synthase (glutamine-hydrolysing): 127105559, 127105561. Alternatively: ATP + Xanthosine 5'-phosphate + L-Glutamine + H2O <=> AMP + Diphosphate + GMP + L-Glutamate (R01231, EC 6.3.5.2). Catalysed by GMP synthase (glutamine-hydrolysing): 127105559, 127105561.
Step 3: GMP <=> GDP. ATP + GMP <=> ADP + GDP (R00332, EC 2.7.4.8). Catalysed by guanylate kinase: 127078739, 127092081, 127097692, 127126305.
Step 4: GDP <=> GTP. ATP + GDP <=> ADP + GTP (R00330, EC 2.7.4.6). Catalysed by nucleoside-diphosphate kinase: 127074031, 127076708, 127119079, 127119080, 127119081.

## Reaction sequence 41
Step 1: UMP <=> UDP. ATP + UMP <=> ADP + UDP (R00158, EC 2.7.4.14, 2.7.4.22). Catalysed by uridylate kinase: 127105469; UMP-CMP kinase: 127076648, 127101494.
Step 2: UDP <=> UTP. ATP + UDP <=> ADP + UTP (R00156, EC 2.7.4.6). Catalysed by nucleoside-diphosphate kinase: 127074031, 127076708, 127119079, 127119080, 127119081.
Step 3: UTP <=> CTP. ATP + UTP + Ammonia <=> ADP + Orthophosphate + CTP (R00571, EC 6.3.4.2). Catalysed by CTP synthase: 127074873, 127075615, 127091011, 127135102. Alternatively: ATP + UTP + L-Glutamine + H2O <=> ADP + Orthophosphate + CTP + L-Glutamate (R00573, EC 6.3.4.2). Catalysed by CTP synthase: 127074873, 127075615, 127091011, 127135102.
Step 4: CTP <=> CDP. ATP + CDP <=> ADP + CTP (R00570, EC 2.7.4.6). Catalysed by nucleoside-diphosphate kinase: 127074031, 127076708, 127119079, 127119080, 127119081.

## Reaction sequence 42
Step 1: L-Phenylalanine <=> trans-Cinnamate. Reaction R00697 (127092228, 127098546, 127117466, 127117704, 127125804, 127125805, 127125806, 127126312, 127132696, 127132697), as in step 1 of reaction sequence 7.
Step 2: trans-Cinnamate <=> 4-Coumarate. Reaction R02253 (127091226, 127118437), as in step 2 of reaction sequence 7.
Step 3: 4-Coumarate <=> p-Coumaroyl-CoA. Reaction R01616 (127074015, 127074017, 127084245, 127084730, 127087090, 127097627, 127101129, 127103308, 127119821, 127120897, 127135279, 127138550), as in step 4 of reaction sequence 7.
Step 4: p-Coumaroyl-CoA <=> Naringenin chalcone. p-Coumaroyl-CoA + 3 Malonyl-CoA <=> Naringenin chalcone + 4 CoA + 3 CO2 (R01613, EC 2.3.1.74). Catalysed by chalcone synthase: 127082739, 127083018, 127083030, 127083032, 127083033, 127083195, 127083196, 127120633, 127120634, 127120635, 127120636, 127120637, 127120888, 127120889, 127120890, 127120892, 127120893, 127126731.
Step 5: Naringenin chalcone <=> Naringenin. Naringenin <=> Naringenin chalcone (R02446, EC 5.5.1.6). Catalysed by chalcone isomerase: 127080777, 127098130, 127098131, 127098132, 127098133.

## Reaction sequence 43
Step 1: L-Tyrosine <=> 3-(4-Hydroxyphenyl)pyruvate. L-Tyrosine + 2-Oxoglutarate <=> 3-(4-Hydroxyphenyl)pyruvate + L-Glutamate (R00734, EC 2.6.1.1, 2.6.1.5, 2.6.1.9). Catalysed by aspartate aminotransferase, chloroplastic: 127098047; tyrosine aminotransferase: 127075401; histidinol-phosphate aminotransferase: 127076617, 127126704; aspartate aminotransferase, cytoplasmic: 127084859; aspartate aminotransferase, mitochondrial: 127107436; bifunctional aspartate aminotransferase and glutamate/aspartate-prephenate aminotransferase: 127101572.
Step 2: 3-(4-Hydroxyphenyl)pyruvate <=> Homogentisate. 3-(4-Hydroxyphenyl)pyruvate + Oxygen <=> Homogentisate + CO2 (R02521, EC 1.13.11.27). Catalysed by 4-hydroxyphenylpyruvate dioxygenase: 127117777.
Step 3: Homogentisate <=> 4-Maleylacetoacetate. Homogentisate + Oxygen <=> 4-Maleylacetoacetate (R02519, EC 1.13.11.5). Catalysed by homogentisate 1,2-dioxygenase: 127075334.
Step 4: 4-Maleylacetoacetate <=> 4-Fumarylacetoacetate (R03181, EC 5.2.1.2). Catalysed by maleylacetoacetate isomerase: 127119658, 127138263.
Step 5: 4-Fumarylacetoacetate <=> Acetoacetate + Fumarate. Acetoacetate + Fumarate <=> 4-Fumarylacetoacetate + H2O (R01364, EC 3.7.1.2). Catalysed by fumarylacetoacetase: 127077011.

## Reaction sequence 44
Step 1: L-Aspartate <=> Iminoaspartate. L-Aspartate + Oxygen <=> Iminoaspartate + Hydrogen peroxide (R00481, EC 1.4.3.16). Catalysed by L-aspartate oxidase: 127119666.
Step 2: Iminoaspartate <=> Quinolinate. Quinolinate + 2 H2O + Orthophosphate <=> Iminoaspartate + Glycerone phosphate (R04292, EC 2.5.1.72). Catalysed by quinolinate synthase: 127073986.
Step 3: Quinolinate <=> Nicotinate D-ribonucleotide. Nicotinate D-ribonucleotide + Diphosphate + CO2 <=> Quinolinate + 5-Phospho-alpha-D-ribose 1-diphosphate (R03348, EC 2.4.2.19). Catalysed by nicotinate-nucleotide pyrophosphorylase (carboxylating): 127092350.
Step 4: Nicotinate D-ribonucleotide <=> Deamino-NAD+. ATP + Nicotinate D-ribonucleotide <=> Diphosphate + Deamino-NAD+ (R03005, EC 2.7.7.1, 2.7.7.18). Catalysed by nicotinamide mononucleotide adenylyltransferase: 127117580.
Step 5: Deamino-NAD+ <=> NAD+. ATP + Deamino-NAD+ + L-Glutamine + H2O <=> AMP + Diphosphate + NAD+ + L-Glutamate (R00257, EC 6.3.5.1). Catalysed by NAD+ synthase (glutamine-hydrolysing): 127101225, 127101226.

## Reaction sequence 45
Step 1: Pantothenate <=> D-4'-Phosphopantothenate. ATP + Pantothenate <=> ADP + D-4'-Phosphopantothenate (R03018, EC 2.7.1.33). Catalysed by type II pantothenate kinase: 127075076.
Step 2: D-4'-Phosphopantothenate <=> (R)-4'-Phosphopantothenoyl-L-cysteine. ATP + D-4'-Phosphopantothenate + L-Cysteine <=> AMP + Diphosphate + (R)-4'-Phosphopantothenoyl-L-cysteine (R04230, EC 6.3.2.51). Catalysed by phosphopantothenate---cysteine ligase (ATP): 127073661.
Step 3: (R)-4'-Phosphopantothenoyl-L-cysteine <=> Pantetheine 4'-phosphate. (R)-4'-Phosphopantothenoyl-L-cysteine <=> Pantetheine 4'-phosphate + CO2 (R03269, EC 4.1.1.36). Catalysed by phosphopantothenoylcysteine decarboxylase: 127075812, 127076715.
Step 4: Pantetheine 4'-phosphate <=> Dephospho-CoA. ATP + Pantetheine 4'-phosphate <=> Diphosphate + Dephospho-CoA (R03035, EC 2.7.7.3). Catalysed by pantetheine-phosphate adenylyltransferase: 127120228.
Step 5: Dephospho-CoA <=> CoA. ATP + Dephospho-CoA <=> ADP + CoA (R00130, EC 2.7.1.24). Catalysed by dephospho-CoA kinase: 127132691.

## Reaction sequence 46
Step 1: Pimeloyl-[acyl-carrier protein] <=> 8-Amino-7-oxononanoate. Pimeloyl-[acyl-carrier protein] + L-Alanine <=> 8-Amino-7-oxononanoate + Acyl-carrier protein + CO2 (R10124, EC 2.3.1.47). Catalysed by 8-amino-7-oxononanoate synthase: 127086018, 127135050.
Step 2: New starting compound: Pimeloyl-CoA <=> 8-Amino-7-oxononanoate. Pimeloyl-CoA + L-Alanine <=> 8-Amino-7-oxononanoate + CoA + CO2 (R03210, EC 2.3.1.47). Catalysed by 8-amino-7-oxononanoate synthase: 127086018, 127135050.
Step 3: 8-Amino-7-oxononanoate <=> 7,8-Diaminononanoate. S-Adenosyl-L-methionine + 8-Amino-7-oxononanoate <=> S-Adenosyl-4-methylthio-2-oxobutanoate + 7,8-Diaminononanoate (R03231, EC 2.6.1.62). Catalysed by bifunctional dethiobiotin synthetase / spermidine---8-amino-7-oxononanoate transaminase: 127138534.
Step 4: 7,8-Diaminononanoate <=> Dethiobiotin. ATP + 7,8-Diaminononanoate + CO2 <=> ADP + Orthophosphate + Dethiobiotin (R03182, EC 6.3.3.3). Catalysed by bifunctional dethiobiotin synthetase / spermidine---8-amino-7-oxononanoate transaminase: 127138534.
Step 5: Dethiobiotin <=> Biotin. Dethiobiotin + Sulfur donor + 2 S-Adenosyl-L-methionine + 2 e- + 2 H+ <=> Biotin + 2 L-Methionine + 2 5'-Deoxyadenosine (R01078, EC 2.8.1.6). Catalysed by biotin synthase: 127102319.

## Reaction sequence 47
Step 1: Palmitoyl-CoA <=> 3-Dehydrosphinganine. Palmitoyl-CoA + L-Serine <=> 3-Dehydrosphinganine + CoA + CO2 (R01281, EC 2.3.1.50). Catalysed by serine palmitoyltransferase: 127091334, 127101434, 127107834, 127107835, 127108345, 127114266, 127118508, 127126434.
Step 2: 3-Dehydrosphinganine <=> Sphinganine. Sphinganine + NADP+ <=> 3-Dehydrosphinganine + NADPH + H+ (R02978, EC 1.1.1.102). Catalysed by 3-dehydrosphinganine reductase: 127078440.
Step 3: Sphinganine <=> Dihydroceramide. Acyl-CoA + Sphinganine <=> CoA + Dihydroceramide (R06517, EC 2.3.1.291). Catalysed by ceramide synthase: 127106692.
Step 4: Dihydroceramide <=> N-Acylsphingosine. Dihydroceramide + 2 Ferrocytochrome b5 + Oxygen + 2 H+ <=> N-Acylsphingosine + 2 Ferricytochrome b5 + 2 H2O (R06519, EC 1.14.19.17). Catalysed by sphingolipid 4-desaturase/C4-monooxygenase: 127082472.
Step 5: N-Acylsphingosine <=> Sphingosine. N-Acylsphingosine + H2O <=> Fatty acid + Sphingosine (R01494, EC 3.5.1.23). Catalysed by neutral ceramidase: 127084646, 127117533.

## Reaction sequence 48
Step 1: (Glc)3 (GlcNAc)2 (Man)9 (Asn)1 <=> (Glc)2 (GlcNAc)2 (Man)9 (Asn)1. H2O + G00009 <=> beta-D-Glucose + G00171 (R05979, EC 3.2.1.106). Catalysed by mannosyl-oligosaccharide glucosidase: 127100824, 127100825.
Step 2: (Glc)2 (GlcNAc)2 (Man)9 (Asn)1 <=> (Glc)1 (GlcNAc)2 (Man)9 (Asn)1. H2O + G00171 <=> D-Glucose + G00010 (R05980, EC 3.2.1.207). Catalysed by mannosyl-oligosaccharide alpha-1,3-glucosidase: 127079105.
Step 3: (Glc)1 (GlcNAc)2 (Man)9 (Asn)1 <=> (GlcNAc)2 (Man)9 (Asn)1. H2O + G00010 <=> D-Glucose + G00011 (R05981, EC 3.2.1.207). Catalysed by mannosyl-oligosaccharide alpha-1,3-glucosidase: 127079105.
Step 4: (GlcNAc)2 (Man)9 (Asn)1 <=> (GlcNAc)2 (Man)8 (Asn)1. H2O + G00011 <=> D-Mannose + G10694 (R06722, EC 3.2.1.209). Catalysed by endoplasmic reticulum Man9GlcNAc2 1,2-alpha-mannosidase: 127079524.
Step 5: (GlcNAc)2 (Man)8 (Asn)1 <=> (GlcNAc)2 (Man)5 (Asn)1. G10694 + 3 H2O <=> G00012 + 3 D-Mannose (R12479, EC 3.2.1.113). Catalysed by mannosyl-oligosaccharide alpha-1,2-mannosidase: 127107200, 127138590.

## Reaction sequence 49
Step 1: D-Glucose 1-phosphate <=> UDP-glucose. UTP + D-Glucose 1-phosphate <=> Diphosphate + UDP-glucose (R00289, EC 2.7.7.64, 2.7.7.9). Catalysed by UTP--glucose-1-phosphate uridylyltransferase: 127084288, 127086445, 127118339; UDP-sugar pyrophosphorylase: 127082747; UTP---glucose-1-phosphate uridylyltransferase: 127083996.
Step 2: UDP-glucose <=> Amylose. UDP-glucose + Amylose <=> UDP + Amylose (R00292, EC 2.4.1.242). Catalysed by granule-bound starch synthase: 127076145, 127098678.
Step 3: From the substrate of step 1: D-Glucose 1-phosphate <=> ADP-glucose. ATP + D-Glucose 1-phosphate <=> Diphosphate + ADP-glucose (R00948, EC 2.7.7.27). Catalysed by glucose-1-phosphate adenylyltransferase: 127080306, 127083343, 127085359, 127093850, 127095143, 127105212, 127117527, 127132520, 127138391.
Step 4: ADP-glucose <=> Amylose. ADP-glucose + Amylose <=> ADP + Amylose (R02421, EC 2.4.1.21, 2.4.1.242). Catalysed by starch synthase: 127074962, 127077980, 127081869, 127106371, 127119725, 127119726, 127119732, 127122163, 127123435; granule-bound starch synthase: 127076145, 127098678.
Step 5: Amylose <=> Starch (R02110, EC 2.4.1.18). Catalysed by 1,4-alpha-glucan branching enzyme: 127084871, 127085478, 127125675.

## Reaction sequence 50
Step 1: GTP <=> (8S)-3',8-Cyclo-7,8-dihydroguanosine 5'-triphosphate. GTP + S-Adenosyl-L-methionine + Reduced acceptor <=> (8S)-3',8-Cyclo-7,8-dihydroguanosine 5'-triphosphate + 5'-Deoxyadenosine + L-Methionine + Acceptor (R09394, EC 4.1.99.22). Catalysed by GTP 3',8-cyclase: 127134588.
Step 2: (8S)-3',8-Cyclo-7,8-dihydroguanosine 5'-triphosphate <=> Precursor Z. (8S)-3',8-Cyclo-7,8-dihydroguanosine 5'-triphosphate + H2O <=> Precursor Z + Diphosphate (R11372, EC 4.6.1.17). Catalysed by cyclic pyranopterin monophosphate synthase: 127091365.
Step 3: Precursor Z <=> Molybdopterin. Precursor Z + 2 Thiocarboxy-[sulfur-carrier protein] <=> Molybdopterin + 2 Sulfur-carrier protein (R09395, EC 2.8.1.12). Catalysed by molybdopterin synthase catalytic subunit: 127085436.
Step 4: Molybdopterin <=> Adenylated molybdopterin. ATP + Molybdopterin <=> Diphosphate + Adenylated molybdopterin (R09726, EC 2.7.7.75). Catalysed by gephyrin: 127117944.
Step 5: Adenylated molybdopterin <=> Molybdoenzyme molybdenum cofactor. Adenylated molybdopterin + Molybdate <=> Molybdoenzyme molybdenum cofactor + AMP + H2O (R09735, EC 2.10.1.1). Catalysed by gephyrin: 127117944.

## Reaction sequence 51
Step 1: Daidzein <=> Formononetin. Daidzein + S-Adenosyl-L-methionine <=> Formononetin + S-Adenosyl-L-homocysteine (R06564, EC 2.1.1.46, 2.1.1.212). Catalysed by 2,7,4'-trihydroxyisoflavanone 4'-O-methyltransferase / isoflavone 4'-O-methyltransferase: 127108027.
Step 2: Formononetin <=> 2'-Hydroxyformononetin. Formononetin + [Reduced NADPH---hemoprotein reductase] + Oxygen <=> 2'-Hydroxyformononetin + [Oxidized NADPH---hemoprotein reductase] + H2O (R06560, EC 1.14.14.89, 1.14.14.90). Catalysed by isoflavone/4'-methoxyisoflavone 2'-hydroxylase: 127074396, 127105873, 127107394, 127120436, 127120437, 127120438, 127127982.
Step 3: 2'-Hydroxyformononetin <=> (-)-Vestitone. 2'-Hydroxyformononetin + NADPH + H+ <=> (-)-Vestitone + NADP+ (R06562, EC 1.3.1.45). Catalysed by 2'-hydroxyisoflavone reductase: 127120219.
Step 4: (-)-Vestitone <=> 7,2'-Dihydroxy-4'-methoxy-isoflavanol. (-)-Vestitone + NADPH + H+ <=> 7,2'-Dihydroxy-4'-methoxy-isoflavanol + NADP+ (R07737, EC 1.1.1.348). Catalysed by vestitone reductase: 127127236.
Step 5: 7,2'-Dihydroxy-4'-methoxy-isoflavanol <=> Medicarpin. 7,2'-Dihydroxy-4'-methoxy-isoflavanol <=> Medicarpin + H2O (R07738, EC 4.2.1.139). Catalysed by pterocarpan synthase: 127126201.

## Reaction sequence 52
Step 1: IMP <=> N6-(1,2-Dicarboxyethyl)-AMP. GTP + IMP + L-Aspartate <=> GDP + Orthophosphate + N6-(1,2-Dicarboxyethyl)-AMP (R01135, EC 6.3.4.4). Catalysed by adenylosuccinate synthase: 127126291.
Step 2: N6-(1,2-Dicarboxyethyl)-AMP <=> AMP. N6-(1,2-Dicarboxyethyl)-AMP <=> Fumarate + AMP (R01083, EC 4.3.2.2). Catalysed by adenylosuccinate lyase: 127092683.
Step 3: AMP <=> ADP. ATP + AMP <=> 2 ADP (R00127, EC 2.7.4.3). Catalysed by adenylate kinase: 127074041, 127084674, 127092373, 127101341, 127125863, 127128137, 127129560; adenylate kinase: 127117912.
Step 4: ADP <=> ATP. ATP + NDP <=> ADP + Nucleoside triphosphate (R00331, EC 2.7.4.6). Catalysed by nucleoside-diphosphate kinase: 127074031, 127076708, 127119079, 127119080, 127119081.

## Reaction sequence 53
Step 1: 9'-cis-Neoxanthin <=> Xanthoxin. 9'-cis-Neoxanthin + Oxygen <=> Xanthoxin + C25-Allenic-apo-aldehyde (R06952, EC 1.13.11.51). Catalysed by 9-cis-epoxycarotenoid dioxygenase: 127105015, 127119670, 127119932.
Step 2: New starting compound: 9-cis-Violaxanthin <=> Xanthoxin. 9-cis-Violaxanthin + Oxygen <=> Xanthoxin + C25-Epoxy-apo-aldehyde (R06953, EC 1.13.11.51). Catalysed by 9-cis-epoxycarotenoid dioxygenase: 127105015, 127119670, 127119932.
Step 3: Xanthoxin <=> Abscisic aldehyde. Xanthoxin + NAD+ <=> Abscisic aldehyde + NADH + H+ (R06954, EC 1.1.1.288). Catalysed by xanthoxin dehydrogenase: 127085747.
Step 4: Abscisic aldehyde <=> Abscisate. Abscisic aldehyde + H2O + Oxygen <=> Abscisate + Hydrogen peroxide (R06957, EC 1.2.3.14). Catalysed by abscisic-aldehyde oxidase: 127117957, 127117958, 127117959, 127117961.

## Reaction sequence 54
Step 1: Phosphoenolpyruvate <=> Oxaloacetate. Reaction R00345 (127075353, 127086214, 127086986, 127094322, 127101245, 127119003), as in step 1 of reaction sequence 37.
Step 2: Oxaloacetate <=> (S)-Malate. (S)-Malate + NADP+ <=> Oxaloacetate + NADPH + H+ (R00343, EC 1.1.1.82). Catalysed by malate dehydrogenase (NADP+): 127098517.
Step 3: (S)-Malate <=> Pyruvate + CO2. (S)-Malate + NADP+ <=> Pyruvate + CO2 + NADPH + H+ (R00216, EC 1.1.1.40). Catalysed by malate dehydrogenase (oxaloacetate-decarboxylating)(NADP+): 127076479, 127082698, 127084154, 127087427, 127102162.
Step 4: Pyruvate <=> Phosphoenolpyruvate. Reaction R00206 (127073373, 127073375), as in step 8 of reaction sequence 37.

## Reaction sequence 55
Step 1: Glycine + Lipoylprotein <=> [Protein]-S8-aminomethyldihydrolipoyllysine + CO2 (R03425, EC 1.4.4.2). Catalysed by glycine cleavage system P protein (glycine dehydrogenase): 127097857.
Step 2: [Protein]-S8-aminomethyldihydrolipoyllysine + Tetrahydrofolate <=> Dihydrolipoylprotein + 5,10-Methylenetetrahydrofolate + Ammonia (R04125, EC 2.1.2.10). Catalysed by glycine cleavage system T protein (aminomethyltransferase): 127138349.
Step 3: Dihydrolipoylprotein <=> Lipoylprotein. Dihydrolipoylprotein + NAD+ <=> Lipoylprotein + NADH + H+ (R03815, EC 1.8.1.4). Catalysed by dihydrolipoyl dehydrogenase: 127073212, 127073884, 127138802.
Step 4: From the substrate of step 2: Glycine + Tetrahydrofolate <=> Ammonia + 5,10-Methylenetetrahydrofolate. Reaction R01221 (127097857, 127073212, 127073884, 127138802, 127138349, 127100682, 127120536), as in step 10 of reaction sequence 15.

## Reaction sequence 56
Step 1: 3-Methyl-2-oxobutanoic acid + Acetyl-CoA <=> alpha-Isopropylmalate. alpha-Isopropylmalate + CoA <=> Acetyl-CoA + 3-Methyl-2-oxobutanoic acid + H2O (R01213, EC 2.3.3.13). Catalysed by 2-isopropylmalate synthase: 127098515, 127131607.
Step 2: alpha-Isopropylmalate => (2R,3S)-3-Isopropylmalate. alpha-Isopropylmalate <=> 2-Isopropylmaleate + H2O (R03968, EC 4.2.1.33). Catalysed by 3-isopropylmalate/(R)-2-methylmalate dehydratase large subunit: 127098345, 127130381; 3-isopropylmalate/(R)-2-methylmalate dehydratase small subunit: 127107604. Then: (2R,3S)-3-Isopropylmalate <=> 2-Isopropylmaleate + H2O (R04001, EC 4.2.1.33). Catalysed by 3-isopropylmalate/(R)-2-methylmalate dehydratase large subunit: 127098345, 127130381; 3-isopropylmalate/(R)-2-methylmalate dehydratase small subunit: 127107604.
Step 3: (2R,3S)-3-Isopropylmalate <=> 4-Methyl-2-oxopentanoate. (2R,3S)-3-Isopropylmalate + NAD+ <=> (2S)-2-Isopropyl-3-oxosuccinate + NADH + H+ (R04426, EC 1.1.1.85). Catalysed by 3-isopropylmalate dehydrogenase: 127087615. Then: 4-Methyl-2-oxopentanoate + CO2 <=> (2S)-2-Isopropyl-3-oxosuccinate (R01652). Non-enzymatic.

## Reaction sequence 57 (genes listed for only part of it)
Step 1: Acetyl-CoA <=> Malonyl-CoA. ATP + Acetyl-CoA + HCO3- <=> ADP + Orthophosphate + Malonyl-CoA (R00742, EC 6.4.1.2). Catalysed by acetyl-CoA carboxylase, biotin carboxylase subunit: 127100461; acetyl-CoA carboxylase carboxyl transferase subunit alpha: 127104667, 127127499; acetyl-CoA carboxylase carboxyl transferase subunit beta: 127073602, 127074603, 127078617; acetyl-CoA carboxylase biotin carboxyl carrier protein: 127121369, 127126958, 127128619; acetyl-CoA carboxylase / biotin carboxylase 1: 127084178.
Step 2: Malonyl-CoA <=> Malonyl-[acyl-carrier protein]. Malonyl-CoA + Acyl-carrier protein <=> CoA + Malonyl-[acyl-carrier protein] (R01626, EC 2.3.1.39). Catalysed by [acyl-carrier-protein] S-malonyltransferase: 127084477.
Step 3: From the substrate of step 1: Acetyl-CoA <=> Acetyl-[acyl-carrier protein]. Reaction R01624. No gene is listed for this step.
Step 4: Acetyl-[acyl-carrier protein] + Malonyl-[acyl-carrier protein] <=> Acetoacetyl-[acp]. Reaction R04355 (127082303, 127091926, 127093331, 127096197, 127100607, 127107477, 127114876, 127122323, 127122564, 127135997, 127138706), as in step 1 of reaction sequence 1.
- Alternative to steps 3-4: Acetyl-CoA + Malonyl-[acyl-carrier protein] <=> Acetoacetyl-[acp]. Acetyl-CoA + Malonyl-[acyl-carrier protein] <=> Acetoacetyl-[acp] + CoA + CO2 (R10707, EC 2.3.1.180). Catalysed by 3-oxoacyl-[acyl-carrier-protein] synthase III: 127087643.

## Reaction sequence 58
Step 1: sn-Glycerol 3-phosphate <=> 1-Acyl-sn-glycerol 3-phosphate. sn-Glycerol 3-phosphate + Acyl-CoA <=> 1-Acyl-sn-glycerol 3-phosphate + CoA (R00851, EC 2.3.1.15). Catalysed by glycerol-3-phosphate O-acyltransferase: 127119786; glycerol-3-phosphate O-acyltransferase 3/4: 127137769; glycerol-3-phosphate acyltransferase: 127075964, 127085151, 127097026, 127106105, 127117747, 127118276, 127118833, 127127489.
Step 2: 1-Acyl-sn-glycerol 3-phosphate <=> Phosphatidate. Phosphatidate + CoA <=> 1-Acyl-sn-glycerol 3-phosphate + Acyl-CoA (R02241, EC 2.3.1.51). Catalysed by 1-acyl-sn-glycerol-3-phosphate acyltransferase: 127090896; lysocardiolipin and lysophospholipid acyltransferase: 127092036, 127105539; lysophospholipid acyltransferase: 127074083; lysophosphatidic acid acyltransferase / lysophosphatidylinositol acyltransferase: 127087223, 127097744, 127100496, 127126288; TAG lipase / steryl ester hydrolase / phospholipase A2 / LPA acyltransferase: 127092396, 127126397.
Step 3: Phosphatidate <=> 1,2-Diacyl-sn-glycerol. Phosphatidate + H2O <=> 1,2-Diacyl-sn-glycerol + Orthophosphate (R02239, EC 3.1.3.4). Catalysed by phosphatidate phosphatase LPIN: 127088148, 127091275, 127125874.
Step 4: 1,2-Diacyl-sn-glycerol <=> Triacylglycerol. Triacylglycerol + CoA <=> 1,2-Diacyl-sn-glycerol + Acyl-CoA (R02251, EC 2.3.1.20). Catalysed by diacylglycerol O-acyltransferase 1: 127135309, 127138644; diacylglycerol O-acyltransferase 2, plant: 127074803, 127074804, 127119951; diacylglycerol O-acyltransferase 3, plant: 127138762; diacylglycerol/phytol O-acyltransferase: 127126794, 127126795, 127132305.

## Reaction sequence 59
Step 1: D-Fructose 6-phosphate <=> D-Glucosamine 6-phosphate. L-Glutamine + D-Fructose 6-phosphate <=> L-Glutamate + D-Glucosamine 6-phosphate (R00768, EC 2.6.1.16). Catalysed by glutamine---fructose-6-phosphate transaminase (isomerizing): 127126960.
Step 2: D-Glucosamine 6-phosphate <=> N-Acetyl-D-glucosamine 6-phosphate. Acetyl-CoA + D-Glucosamine 6-phosphate <=> CoA + N-Acetyl-D-glucosamine 6-phosphate (R02058, EC 2.3.1.4). Catalysed by glucosamine-phosphate N-acetyltransferase: 127125651.
Step 3: N-Acetyl-D-glucosamine 6-phosphate <=> N-Acetyl-alpha-D-glucosamine 1-phosphate (R08193, EC 5.4.2.3). Catalysed by phosphoacetylglucosamine mutase: 127120549.
Step 4: N-Acetyl-alpha-D-glucosamine 1-phosphate <=> UDP-N-acetyl-alpha-D-glucosamine. UTP + N-Acetyl-alpha-D-glucosamine 1-phosphate <=> Diphosphate + UDP-N-acetyl-alpha-D-glucosamine (R00416, EC 2.7.7.23). Catalysed by UDP-N-acetylglucosamine/UDP-N-acetylgalactosamine diphosphorylase: 127107912.

## Reaction sequence 60
Step 1: Chorismate <=> Prephenate (R01715, EC 5.4.99.5). Catalysed by chorismate mutase: 127087785, 127093357, 127115518, 127119617, 127121767.
Step 2: Prephenate <=> L-Arogenate. Oxaloacetate + L-Arogenate <=> L-Aspartate + Prephenate (R01731, EC 2.6.1.78). Catalysed by bifunctional aspartate aminotransferase and glutamate/aspartate-prephenate aminotransferase: 127101572. Alternatively: L-Arogenate + 2-Oxoglutarate <=> Prephenate + L-Glutamate (R07276, EC 2.6.1.79). Catalysed by bifunctional aspartate aminotransferase and glutamate/aspartate-prephenate aminotransferase: 127101572.
Step 3: L-Arogenate <=> L-Phenylalanine. L-Arogenate <=> L-Phenylalanine + H2O + CO2 (R00691, EC 4.2.1.51, 4.2.1.91). Catalysed by arogenate/prephenate dehydratase: 127076437, 127078671, 127085780, 127086592, 127086727, 127092216, 127102234, 127102338, 127108424, 127113797, 127138362.

## Reaction sequence 61
Step 1: L-Ornithine <=> L-Glutamate 5-semialdehyde. L-Ornithine + 2-Oxoglutarate <=> L-Glutamate 5-semialdehyde + L-Glutamate (R00667, EC 2.6.1.13). Catalysed by ornithine--oxo-acid transaminase: 127100529.
Step 2: L-Glutamate 5-semialdehyde <=> (S)-1-Pyrroline-5-carboxylate. L-Glutamate 5-semialdehyde <=> (S)-1-Pyrroline-5-carboxylate + H2O (R03314). Non-enzymatic.
Step 3: (S)-1-Pyrroline-5-carboxylate <=> L-Proline. L-Proline + NAD+ <=> (S)-1-Pyrroline-5-carboxylate + NADH + H+ (R01248, EC 1.5.1.2). Catalysed by pyrroline-5-carboxylate reductase: 127086319, 127126416. Alternatively: L-Proline + NADP+ <=> (S)-1-Pyrroline-5-carboxylate + NADPH + H+ (R01251, EC 1.5.1.2). Catalysed by pyrroline-5-carboxylate reductase: 127086319, 127126416.
Step 4: L-Proline <=> (S)-1-Pyrroline-5-carboxylate. L-Proline + Quinone <=> (S)-1-Pyrroline-5-carboxylate + Hydroquinone (R01253, EC 1.5.5.2). Catalysed by proline dehydrogenase: 127120646, 127128408.

## Reaction sequence 62
Step 1: 5-(2-Hydroxyethyl)-4-methylthiazole <=> 4-Methyl-5-(2-phosphooxyethyl)thiazole. ATP + 5-(2-Hydroxyethyl)-4-methylthiazole <=> ADP + 4-Methyl-5-(2-phosphooxyethyl)thiazole (R04448, EC 2.7.1.50). Catalysed by hydroxyethylthiazole kinase: 127090995.
Step 2: New starting compound: 4-Amino-5-hydroxymethyl-2-methylpyrimidine <=> 4-Amino-2-methyl-5-(phosphooxymethyl)pyrimidine. ATP + 4-Amino-5-hydroxymethyl-2-methylpyrimidine <=> ADP + 4-Amino-2-methyl-5-(phosphooxymethyl)pyrimidine (R03471, EC 2.7.1.49). Catalysed by hydroxymethylpyrimidine kinase / phosphomethylpyrimidine kinase / thiamine-phosphate diphosphorylase: 127085733.
Step 3: 4-Amino-2-methyl-5-(phosphooxymethyl)pyrimidine <=> 4-Amino-5-hydroxymethyl-2-methylpyrimidine diphosphate. Reaction R04509 (127085733), as in step 4 of reaction sequence 39.
Step 4: 4-Amino-5-hydroxymethyl-2-methylpyrimidine diphosphate + 4-Methyl-5-(2-phosphooxyethyl)thiazole <=> Thiamin monophosphate. 4-Amino-5-hydroxymethyl-2-methylpyrimidine diphosphate + 4-Methyl-5-(2-phosphooxyethyl)thiazole <=> Diphosphate + Thiamin monophosphate (R03223, EC 2.5.1.3). Catalysed by hydroxymethylpyrimidine kinase / phosphomethylpyrimidine kinase / thiamine-phosphate diphosphorylase: 127085733.

## Reaction sequence 63
Step 1: Liquiritigenin <=> 2,7,4'-Trihydroxyisoflavanone. Liquiritigenin + Oxygen + [Reduced NADPH---hemoprotein reductase] <=> 2,7,4'-Trihydroxyisoflavanone + H2O + [Oxidized NADPH---hemoprotein reductase] (R07777, EC 1.14.14.87). Catalysed by 2-hydroxyisoflavanone synthase: 127101469, 127108024, 127108029.
Step 2: 2,7,4'-Trihydroxyisoflavanone <=> Daidzein. 2,7,4'-Trihydroxyisoflavanone <=> Daidzein + H2O (R07317, EC 4.2.1.105). Catalysed by 2-hydroxyisoflavanone dehydratase: 127076827, 127097146.
Step 3: New starting compound: Naringenin <=> 2-Hydroxy-2,3-dihydrogenistein. Naringenin + Oxygen + [Reduced NADPH---hemoprotein reductase] <=> 2-Hydroxy-2,3-dihydrogenistein + H2O + [Oxidized NADPH---hemoprotein reductase] (R07778, EC 1.14.14.87). Catalysed by 2-hydroxyisoflavanone synthase: 127101469, 127108024, 127108029.
Step 4: 2-Hydroxy-2,3-dihydrogenistein <=> Genistein. 2-Hydroxy-2,3-dihydrogenistein <=> Genistein + H2O (R06793, EC 4.2.1.105). Catalysed by 2-hydroxyisoflavanone dehydratase: 127076827, 127097146.

## Reaction sequence 64
Step 1: Lycopene <=> delta-Carotene (R06963, EC 5.5.1.18). Catalysed by lycopene epsilon-cyclase: 127136406.
Step 2: delta-Carotene <=> alpha-Carotene (R06962, EC 5.5.1.19). Catalysed by lycopene beta-cyclase: 127126417.
Step 3: alpha-Carotene <=> Zeinoxanthin. alpha-Carotene + 2 Reduced ferredoxin + H+ + Oxygen <=> Zeinoxanthin + 2 Oxidized ferredoxin + H2O (R07530, EC 1.14.15.24, 1.14.-.-). Catalysed by beta-carotene 3-hydroxylase: 127091743, 127128358; beta-ring hydroxylase: 127127008.
Step 4: Zeinoxanthin <=> Lutein. Zeinoxanthin + [Reduced NADPH---hemoprotein reductase] + Oxygen <=> Lutein + [Oxidized NADPH---hemoprotein reductase] + H2O (R07531, EC 1.14.14.158). Catalysed by carotenoid epsilon hydroxylase: 127093315.

## Reaction sequence 65
Step 1: Violaxanthin <=> Antheraxanthin. Violaxanthin + Ascorbate <=> Antheraxanthin + Dehydroascorbate + H2O (R07178, EC 1.23.5.1). Catalysed by violaxanthin de-epoxidase: 127132169.
Step 2: Antheraxanthin <=> Zeaxanthin. Antheraxanthin + Ascorbate <=> Zeaxanthin + Dehydroascorbate + H2O (R07179, EC 1.23.5.1). Catalysed by violaxanthin de-epoxidase: 127132169.
Step 3: Zeaxanthin <=> Antheraxanthin. Zeaxanthin + 2 Reduced ferredoxin + 2 H+ + Oxygen <=> Antheraxanthin + 2 Oxidized ferredoxin + H2O (R06946, EC 1.14.15.21). Catalysed by zeaxanthin epoxidase: 127074453, 127120386.
Step 4: Antheraxanthin <=> Violaxanthin. Antheraxanthin + 2 Reduced ferredoxin + 2 H+ + Oxygen <=> Violaxanthin + 2 Oxidized ferredoxin + H2O (R06947, EC 1.14.15.21). Catalysed by zeaxanthin epoxidase: 127074453, 127120386.

## Reaction sequence 66
Step 1: Lycopene <=> gamma-Carotene (R05341, EC 5.5.1.19). Catalysed by lycopene beta-cyclase: 127126417.
Step 2: gamma-Carotene <=> beta-Carotene (R03824, EC 5.5.1.19). Catalysed by lycopene beta-cyclase: 127126417.
Step 3: beta-Carotene => beta-Cryptoxanthin. beta-Carotene + 2 Reduced ferredoxin + H+ + Oxygen <=> beta-Cryptoxanthin + 2 Oxidized ferredoxin + H2O (R07558, EC 1.14.15.24, 1.14.-.-). Catalysed by beta-carotene 3-hydroxylase: 127091743, 127128358; beta-ring hydroxylase: 127127008.
Step 4: beta-Cryptoxanthin => Zeaxanthin. beta-Cryptoxanthin + 2 Reduced ferredoxin + H+ + Oxygen <=> Zeaxanthin + 2 Oxidized ferredoxin + H2O (R07559, EC 1.14.15.24, 1.14.-.-). Catalysed by beta-carotene 3-hydroxylase: 127091743, 127128358; beta-ring hydroxylase: 127127008.

## Reaction sequence 67
Step 1: 3-Phospho-D-glycerate <=> 3-Phosphonooxypyruvate. 3-Phospho-D-glycerate + NAD+ <=> 3-Phosphonooxypyruvate + NADH + H+ (R01513, EC 1.1.1.95). Catalysed by D-3-phosphoglycerate dehydrogenase / 2-oxoglutarate reductase: 127097917, 127100475, 127105646.

The pathway described above: Metabolic pathways - Lathyrus oleraceus (garden pea)
KEGG pathway psat01100
